Transport, Inner Membrane in Escherichia coli Nissle 1917 (part 3 of 3)
Subsystem of Escherichia_coli_Nissle_1917_SEED_model (chan-csu/modelEcnLggExoMetabolomes), a genome-scale metabolic model of Escherichia coli Nissle 1917. It holds 352 reactions and 280 genes.
The model file names no subsystems; reactions are grouped by the subsystem or pathway that their identifiers have in BiGG, VMH, KEGG or MetaCyc, so a group may be only a fragment of its pathway.

reaction | equation | compartment | EC | gene rule | PMID
2-Acyl-sn-glycero-3-phosphoglycerol (n-C12:0) transporter via facilitated diffusion (periplasm) | 2-Acyl-sn-glycero-3-phosphoglycerol (n-C12:0) [periplasm] -> 2-Acyl-sn-glycero-3-phosphoglycerol (n-C12:0) [cytosol] | several | - | ECOLIN_RS15915 | -
Phosphatidate transport via ABC system (n-C14:1, periplasm) | H2O [cytosol] + ATP [cytosol] + 1,2-ditetradec-7-enoyl-sn-glycerol 3-phosphate [cytosol] -> H+ [cytosol] + ADP [cytosol] + Phosphate [cytosol] + 1,2-ditetradec-7-enoyl-sn-glycerol 3-phosphate [periplasm] | several | - | ECOLIN_RS04840 | -
Phosphatidate transport via ABC system (n-C16:1, periplasm) | H2O [cytosol] + ATP [cytosol] + 1,2-dihexadec-9-enoyl-sn-glycerol 3-phosphate [cytosol] -> H+ [cytosol] + ADP [cytosol] + Phosphate [cytosol] + 1,2-dihexadec-9-enoyl-sn-glycerol 3-phosphate [periplasm] | several | - | ECOLIN_RS04840 | -
Phosphatidate transport via ABC system (n-C18:0, periplasm) | H2O [cytosol] + ATP [cytosol] + 1,2-dioctadecanoyl-sn-glycerol 3-phosphate [cytosol] -> H+ [cytosol] + ADP [cytosol] + Phosphate [cytosol] + 1,2-dioctadecanoyl-sn-glycerol 3-phosphate [periplasm] | several | - | ECOLIN_RS04840 | -
Phosphatidylethanolamine transport via ABC system (n-C12:0, periplasm) | H2O [cytosol] + ATP [cytosol] + Phosphatidylethanolamine (didodecanoyl, n-C12:0) [cytosol] -> H+ [cytosol] + ADP [cytosol] + Phosphate [cytosol] + Phosphatidylethanolamine (didodecanoyl, n-C12:0) [periplasm] | several | - | ECOLIN_RS04840 | -
Phosphatidylethanolamine transport via ABC system (n-C18:0, periplasm) | H2O [cytosol] + ATP [cytosol] + Phosphatidylethanolamine (dioctadecanoyl, n-C18:0) [cytosol] -> H+ [cytosol] + ADP [cytosol] + Phosphate [cytosol] + Phosphatidylethanolamine (dioctadecanoyl, n-C18:0) [periplasm] | several | - | ECOLIN_RS04840 | -
Thiol:disulfide reductase (DsbC) | Protein disulfide isomerase II (oxidized) [periplasm] + Fused thiol:disulfide interchange protein (reduced) [cytosol] -> Protein disulfide isomerase II (reduced) [periplasm] + Fused thiol:disulfide interchange protein (oxidized) [cytosol] | several | - | ECOLIN_RS16120 and ECOLIN_RS24030 | -
L-Cysteinylglycine (Cys-Gly) transport via ABC system (periplasm) | H2O [cytosol] + ATP [cytosol] + Cys Gly [periplasm] -> H+ [cytosol] + ADP [cytosol] + Phosphate [cytosol] + Cys Gly [cytosol] | several | - | ECOLIN_RS20255 and ECOLIN_RS20265 and ECOLIN_RS20280 and ECOLIN_RS20270 and ECOLIN_RS20260 | -
Phosphatidylethanolamine transport via ABC system (n-C18:1, periplasm) | H2O [cytosol] + ATP [cytosol] + Phosphatidylethanolamine (dioctadec-11-enoyl, n-C18:1) [cytosol] -> H+ [cytosol] + ADP [cytosol] + Phosphate [cytosol] + Phosphatidylethanolamine (dioctadec-11-enoyl, n-C18:1) [periplasm] | several | - | ECOLIN_RS04840 | -
1,2 diacylglycerol transport via flipping (periplasm to cytoplasm, n-C16:1) | 1,2-Diacyl-sn-glycerol (dihexadec-9-enoyl, n-C16:1) [periplasm] -> 1,2-Diacyl-sn-glycerol (dihexadec-9-enoyl, n-C16:1) [cytosol] | several | - | unknown gene | -
1,2 diacylglycerol transport via flipping (periplasm to cytoplasm, n-C18:1) | 1,2-Diacyl-sn-glycerol (dioctadec-11-enoyl, n-C18:1) [periplasm] -> 1,2-Diacyl-sn-glycerol (dioctadec-11-enoyl, n-C18:1) [cytosol] | several | - | unknown gene | -
Thiol:disulfide reductase (DsbG) | Periplasmic disulfide isomerase/thiol-disulphide oxidase (oxidized) [periplasm] + Fused thiol:disulfide interchange protein (reduced) [cytosol] -> Periplasmic disulfide isomerase/thiol-disulphide oxidase (reduced) [periplasm] + Fused thiol:disulfide interchange protein (oxidized) [cytosol] | several | - | ECOLIN_RS03315 and ECOLIN_RS24030 | -
D-serine transport in via proton symport (periplasm) | H+ [periplasm] + D-Serine [periplasm] -> H+ [cytosol] + D-Serine [cytosol] | several | - | ECOLIN_RS24450 | -
2,3-diaminopropionate transport in via proton symport | H+ [periplasm] + 2,3-diaminopropionate [periplasm] -> H+ [cytosol] + 2,3-diaminopropionate [cytosol] | several | - | unknown gene | -
D-galactonate transport via proton symport (periplasm) | H+ [periplasm] + D-Galactonate [periplasm] <-> H+ [cytosol] + D-Galactonate [cytosol] | several | - | ECOLIN_RS21260 | -
Na+/Propionate symporter (periplasm) | Sodium [periplasm] + Propionate (n-C3:0) [periplasm] -> Propionate (n-C3:0) [cytosol] + Sodium [cytosol] | several | - | ECOLIN_RS05300 | -
Orotate transport via proton symport (2 H) (periplasm) | 2 H+ [periplasm] + Orotate [periplasm] -> 2 H+ [cytosol] + Orotate [cytosol] | several | - | ECOLIN_RS20180 | -
D-Malate transport via proton symport (2 H) (periplasm) | 2 H+ [periplasm] + D-Malate [periplasm] -> 2 H+ [cytosol] + D-Malate [cytosol] | several | - | ECOLIN_RS20180 | -
Beta-alanine transport in via proton symport (periplasm) | H+ [periplasm] + Beta-Alanine [periplasm] -> H+ [cytosol] + Beta-Alanine [cytosol] | several | - | ECOLIN_RS24450 | -
D-alanine transport in via proton symport (periplasm) | H+ [periplasm] + D-Alanine [periplasm] -> D-Alanine [cytosol] + H+ [cytosol] | several | - | ECOLIN_RS24450 | -
L-galactonate transport via proton symport (periplasm) | H+ [periplasm] + L-Galactonate [periplasm] -> H+ [cytosol] + L-Galactonate [cytosol] | several | - | ECOLIN_RS25005 | -
Thymine transport out via proton antiport (periplasm) | Thymine [cytosol] + H+ [periplasm] -> H+ [cytosol] + Thymine [periplasm] | several | - | unknown gene | -
Ethanolamine transport in via proton symport | H+ [periplasm] + Ethanolamine [periplasm] -> H+ [cytosol] + Ethanolamine [cytosol] | several | - | unknown gene | -
Ethanol reversible transport via diffusion (periplasm) | Ethanol [periplasm] <-> Ethanol [cytosol] | several | - | unknown gene | -
L-alanyl-D-glutamate transport in via proton symport (periplasm) | H+ [periplasm] + L-alanine-D-glutamate [periplasm] -> H+ [cytosol] + L-alanine-D-glutamate [cytosol] | several | - | ECOLIN_RS19975 or ECOLIN_RS03795 or ECOLIN_RS09120 or ECOLIN_RS23900 | -
L-alanyl-L-glutamate transport in via proton symport (periplasm) | H+ [periplasm] + L-alanine-L-glutamate [periplasm] -> H+ [cytosol] + L-alanine-L-glutamate [cytosol] | several | - | ECOLIN_RS23900 or ECOLIN_RS09120 or ECOLIN_RS19975 or ECOLIN_RS03795 | -
Methanol reversible transport via diffusion (periplasm) | Methanol [periplasm] <-> Methanol [cytosol] | several | - | unknown gene | -
5-Methylthio-D-ribose transport via proton symport (periplasm) | H+ [cytosol] + 5-Methylthio-D-ribose [cytosol] -> H+ [periplasm] + 5-Methylthio-D-ribose [periplasm] | several | - | unknown gene | -
3-hydroxypropionate transport via proton symport (periplasm) | H+ [cytosol] + 3-Hydroxypropanoate [cytosol] -> H+ [periplasm] + 3-Hydroxypropanoate [periplasm] | several | - | unknown gene | -
Biotin transport via proton symport (periplasm) | H+ [periplasm] + Biotin [periplasm] -> H+ [cytosol] + Biotin [cytosol] | several | - | unknown gene | -
Arbutin transport via PEP:Pyr PTS (periplasm) | Phosphoenolpyruvate [cytosol] + Arbutin [periplasm] -> Pyruvate [cytosol] + Arbutin 6-phosphate [cytosol] | several | - | (ECOLIN_RS13880 and ECOLIN_RS21420 and ECOLIN_RS13875) or (ECOLIN_RS13880 and unknown gene and ECOLIN_RS13875) | -
Dimethyl sulfoxide transport via diffusion (periplasm) | Dimethyl sulfoxide [periplasm] <-> Dimethyl sulfoxide [cytosol] | several | - | unknown gene | -
Pyridoxal import | Pyridoxal [periplasm] -> Pyridoxal [cytosol] | several | - | unknown gene | -
Pyridoxine import | Pyridoxine [periplasm] -> Pyridoxine [cytosol] | several | - | unknown gene | -
Pyridoxamine import | Pyridoxamine [periplasm] -> Pyridoxamine [cytosol] | several | - | unknown gene | -
D-tartrate transport via proton symport (3 H) (periplasm) | 3 H+ [periplasm] + L-tartrate [periplasm] -> 3 H+ [cytosol] + L-tartrate [cytosol] | several | - | ECOLIN_RS23855 | -
Chitobiose transport via PEP:Pyr PTS (periplasm) | Phosphoenolpyruvate [cytosol] + N,N'-diacetylchitobiose [periplasm] -> Pyruvate [cytosol] + Diacetylchitobiose-6-phosphate [cytosol] | several | - | ECOLIN_RS13875 and ECOLIN_RS09685 and ECOLIN_RS09690 and ECOLIN_RS09680 and ECOLIN_RS13880 | -
Quinate transport (periplasm) | Quinate [periplasm] <-> Quinate [cytosol] | several | - | unknown gene | -
Sn-Glycerol 2-phosphate transport via ABC system (periplasm) | H2O [cytosol] + ATP [cytosol] + Glycerol 2-phosphate [periplasm] -> H+ [cytosol] + ADP [cytosol] + Phosphate [cytosol] + Glycerol 2-phosphate [cytosol] | several | - | ECOLIN_RS19735 and ECOLIN_RS19730 and ECOLIN_RS19745 and ECOLIN_RS19740 | -
D-xylonate reversible tranposrt (periplasm) | D-Xylonate [periplasm] <-> D-Xylonate [cytosol] | several | - | unknown gene | -
2-Deoxy-D-glucose transport via PEP:Pyr PTS (periplasm) | Phosphoenolpyruvate [cytosol] + 2 Deoxy D glucose [periplasm] -> Pyruvate [cytosol] + 2 Deoxy D glucose 6 phosphate [cytosol] | several | - | ECOLIN_RS13880 and ECOLIN_RS10110 and ECOLIN_RS13875 and ECOLIN_RS10120 and ECOLIN_RS10115 | -
Na+/ 2,3-Dioxo-L-gulonate symport (periplasm) | Sodium [periplasm] + 2,3-Dioxo-L-gulonate [periplasm] -> 2,3-Dioxo-L-gulonate [cytosol] + Sodium [cytosol] | several | - | ECOLIN_RS20470 and ECOLIN_RS20460 and ECOLIN_RS20465 | -
Quorum signal AI-2 exporter | (2R,4S)-2-methyl-2,3,3,4-tetrahydroxytetrahydrofuran [cytosol] -> (2R,4S)-2-methyl-2,3,3,4-tetrahydroxytetrahydrofuran [periplasm] | several | - | ECOLIN_RS08945 | -
F- efflux transport | Fluoride [cytosol] -> Fluoride [periplasm] | several | - | ECOLIN_RS03405 | -
Cholate transport via proton antiport | H+ [periplasm] + Cholate c [cytosol] -> H+ [cytosol] + Cholate c [periplasm] | several | - | ECOLIN_RS24925 | -
P-aminobenzoyl glutamate:H+ symporter | H+ [periplasm] + 4-aminobenzoyl-glutamate [periplasm] <-> H+ [cytosol] + 4-aminobenzoyl-glutamate [cytosol] | several | - | ECOLIN_RS08015 | -
Cystine efflux transport | L Cystine [cytosol] -> L Cystine [periplasm] | several | - | ECOLIN_RS22770 | -
Transport of poly-?-1,6-N-acetyl-D-glucosamine (poly-?-1,6-N-acetyl-D-glucosamine synthase) | Poly-?-1,6-N-acetyl-D-glucosamine [cytosol] -> Poly-?-1,6-N-acetyl-D-glucosamine [periplasm] | several | - | ECOLIN_RS05325 and ECOLIN_RS05330 | -
FAD transporter, periplasm | FAD [cytosol] -> FAD [periplasm] | several | - | ECOLIN_RS11485 | -
4-hydroxybenzoate transport out via antiporter | 4-Hydroxybenzoate [cytosol] + H+ [periplasm] -> H+ [cytosol] + 4-Hydroxybenzoate [periplasm] | several | - | ECOLIN_RS18575 and ECOLIN_RS18580 | -
Methane Transport(periplasm) | Methane [cytosol] -> Methane [periplasm] | several | - | unknown gene | -
Uric acid transporter | H+ [periplasm] + Urate [periplasm] -> H+ [cytosol] + Urate [cytosol] | several | - | ECOLIN_RS16090 | -
Methylpshophonic acid abc transporter | H2O [cytosol] + ATP [cytosol] + Methylphosphonic acid [periplasm] -> H+ [cytosol] + ADP [cytosol] + Phosphate [cytosol] + Methylphosphonic acid [cytosol] | several | - | ECOLIN_RS23760 and ECOLIN_RS23755 and ECOLIN_RS23765 | -
Pseudouridine transport via permease | Pseudouridine [periplasm] -> Pseudouridine [cytosol] | several | - | ECOLIN_RS12660 | -
1-O-methyl-Beta-D-glucuronate transport via proton symport (periplasm) | H+ [periplasm] + 1-O-methyl-Beta-D-glucuronate [periplasm] -> H+ [cytosol] + 1-O-methyl-Beta-D-glucuronate [cytosol] | several | - | ECOLIN_RS09020 | -
FMN transporter, periplasm | FMN [cytosol] -> FMN [periplasm] | several | - | ECOLIN_RS11485 | -
Copper transport out via permease (no H+) | Cu+ [cytosol] -> Cu+ [periplasm] | several | - | ECOLIN_RS16250 or ECOLIN_RS03155 or ECOLIN_RS02765 or ECOLIN_RS18885 or ECOLIN_RS07990 or ECOLIN_RS24165 or ECOLIN_RS04300 | -
L-threonine transport via ABC system (periplasm) | H2O [cytosol] + ATP [cytosol] + L-Threonine [periplasm] -> H+ [cytosol] + ADP [cytosol] + Phosphate [cytosol] + L-Threonine [cytosol] | several | - | ECOLIN_RS19770 and ECOLIN_RS19760 and ECOLIN_RS19765 and ECOLIN_RS19790 and ECOLIN_RS19755 | -
L-threonine efflux transport via proton antiport (periplasm) | L-Threonine [cytosol] + H+ [periplasm] -> H+ [cytosol] + L-Threonine [periplasm] | several | - | ECOLIN_RS04335 or ECOLIN_RS21940 | -
L-threonine  via sodium symport (periplasm) | L-Threonine [periplasm] + Sodium [periplasm] -> L-Threonine [cytosol] + Sodium [cytosol] | several | - | ECOLIN_RS17815 | -
L-threonine reversible transport via proton symport (periplasm) | H+ [periplasm] + L-Threonine [periplasm] -> H+ [cytosol] + L-Threonine [cytosol] | several | - | ECOLIN_RS17935 | -
L-tryptophan reversible transport via proton symport (periplasm) | H+ [periplasm] + L-Tryptophan [periplasm] <-> H+ [cytosol] + L-Tryptophan [cytosol] | several | - | ECOLIN_RS21360 or ECOLIN_RS18155 or ECOLIN_RS00600 | -
L-tryptophan transport out (periplasm) | L-Tryptophan [cytosol] -> L-Tryptophan [periplasm] | several | - | ECOLIN_RS08485 | -
L-tyrosine reversible transport via proton symport (periplasm) | H+ [periplasm] + L-Tyrosine [periplasm] <-> H+ [cytosol] + L-Tyrosine [cytosol] | several | - | ECOLIN_RS10865 or ECOLIN_RS00600 | -
L-tyrosine transport out (periplasm) | L-Tyrosine [cytosol] -> L-Tyrosine [periplasm] | several | - | ECOLIN_RS08485 | -
L-valine transport via ABC system (periplasm) | H2O [cytosol] + ATP [cytosol] + L-Valine [periplasm] -> H+ [cytosol] + ADP [cytosol] + Phosphate [cytosol] + L-Valine [cytosol] | several | - | ECOLIN_RS19760 and ECOLIN_RS19765 and ECOLIN_RS19770 and ECOLIN_RS19790 and ECOLIN_RS19755 | -
L-valine transport out via proton antiport (periplasm) | L-Valine [cytosol] + H+ [periplasm] -> H+ [cytosol] + L-Valine [periplasm] | several | - | (ECOLIN_RS14955 and ECOLIN_RS14950) or ECOLIN_RS24055 | -
L-valine reversible transport via proton symport (periplasm) | H+ [periplasm] + L-Valine [periplasm] -> H+ [cytosol] + L-Valine [cytosol] | several | - | ECOLIN_RS02420 | -
L-arabinose transport via proton symport (periplasm) | H+ [periplasm] + L-Arabinose [periplasm] <-> H+ [cytosol] + L-Arabinose [cytosol] | several | - | ECOLIN_RS15945 | -
L-arabinose transport via proton antiport (periplasm) | L-Arabinose [cytosol] + H+ [periplasm] -> H+ [cytosol] + L-Arabinose [periplasm] | several | - | ECOLIN_RS08720 | -
L-arabinose transport via ABC system (periplasm) | H2O [cytosol] + ATP [cytosol] + L-Arabinose [periplasm] -> H+ [cytosol] + ADP [cytosol] + Phosphate [cytosol] + L-Arabinose [cytosol] | several | 3.6.3.17 | ECOLIN_RS10830 and ECOLIN_RS10820 and ECOLIN_RS10825 | -
L-cysteine uptake via ABC system (periplasm) | H2O [cytosol] + ATP [cytosol] + L-Cysteine [periplasm] -> H+ [cytosol] + ADP [cytosol] + Phosphate [cytosol] + L-Cysteine [cytosol] | several | 3.6.3.21 | (ECOLIN_RS10965 or ECOLIN_RS10950 or ECOLIN_RS10935) and ECOLIN_RS10925 and ECOLIN_RS10920 | -
L-cysteine export via ABC system (cytoplasm to periplasm) | H2O [cytosol] + ATP [cytosol] + L-Cysteine [cytosol] -> H+ [cytosol] + ADP [cytosol] + Phosphate [cytosol] + L-Cysteine [periplasm] | several | 3.6.3.21 | ECOLIN_RS04720 and ECOLIN_RS04715 | -
L-cysteine export via facilitated transport | L-Cysteine [cytosol] -> L-Cysteine [periplasm] | several | - | ECOLIN_RS14590 or ECOLIN_RS08775 | -
L-alanine transport via ABC system (periplasm) | H2O [cytosol] + ATP [cytosol] + L-Alanine [periplasm] -> H+ [cytosol] + ADP [cytosol] + Phosphate [cytosol] + L-Alanine [cytosol] | several | - | ECOLIN_RS19790 and ECOLIN_RS19765 and ECOLIN_RS19755 and ECOLIN_RS19760 and ECOLIN_RS19770 | -
L-alanine export via facilited diffusion | L-Alanine [cytosol] -> L-Alanine [periplasm] | several | - | ECOLIN_RS14885 | -
L-alanine transport in via sodium symport (periplasm) | Sodium [periplasm] + L-Alanine [periplasm] -> L-Alanine [cytosol] + Sodium [cytosol] | several | - | ECOLIN_RS00040 | -
L-alanine transport in via proton symport (periplasm) | H+ [periplasm] + L-Alanine [periplasm] -> H+ [cytosol] + L-Alanine [cytosol] | several | - | ECOLIN_RS24450 or ECOLIN_RS23900 | -
Choline transport via ABC system (periplasm) | H2O [cytosol] + ATP [cytosol] + Choline [periplasm] -> H+ [cytosol] + ADP [cytosol] + Phosphate [cytosol] + Choline [cytosol] | several | - | (ECOLIN_RS25495 or ECOLIN_RS12485) and (ECOLIN_RS25565 or ECOLIN_RS12475) and ECOLIN_RS12470 and (ECOLIN_RS25570 or ECOLIN_RS12480) | -
Choline transport via proton antiport (periplasm) | Choline [cytosol] + H+ [periplasm] -> H+ [cytosol] + Choline [periplasm] | several | - | ECOLIN_RS11040 | -
Choline transport via proton symport (periplasm) | H+ [periplasm] + Choline [periplasm] -> H+ [cytosol] + Choline [cytosol] | several | - | ECOLIN_RS02065 | -
Lysine/Cadaverine antiporter (periplasm) | H+ [periplasm] + L-Lysine [periplasm] + 1,5-Diaminopentane [cytosol] -> H+ [cytosol] + L-Lysine [cytosol] + 1,5-Diaminopentane [periplasm] | several | - | ECOLIN_RS23910 | -
L-lysine transport out via proton antiport (cytoplasm to periplasm) | L-Lysine [cytosol] + H+ [periplasm] -> H+ [cytosol] + L-Lysine [periplasm] | several | - | ECOLIN_RS16245 or ECOLIN_RS04650 | -
L-lysine transport via ABC system (periplasm) | H2O [cytosol] + ATP [cytosol] + L-Lysine [periplasm] -> H+ [cytosol] + ADP [cytosol] + Phosphate [cytosol] + L-Lysine [cytosol] | several | 3.6.3.21 | unknown gene and ECOLIN_RS13385 and ECOLIN_RS13375 and ECOLIN_RS13380 | -
L-lysine transport in via proton symport (periplasm) | H+ [periplasm] + L-Lysine [periplasm] -> H+ [cytosol] + L-Lysine [cytosol] | several | - | ECOLIN_RS12625 | -
Formate transport via diffusion (cytoplasm to periplasm) | Formate [cytosol] -> Formate [periplasm] | several | - | ECOLIN_RS04790 | -
Formate transport via proton symport (uptake only, periplasm) | H+ [periplasm] + Formate [periplasm] -> H+ [cytosol] + Formate [cytosol] | several | - | ECOLIN_RS04790 | -
L-carnitine/D-carnitine antiporter (periplasm) | L-Carnitine [periplasm] + D-Carnitine [cytosol] -> L-Carnitine [cytosol] + D-Carnitine [periplasm] | several | - | ECOLIN_RS00220 | -
D-carnitine outward transport (H+ antiport) | H+ [periplasm] + D-Carnitine [periplasm] <-> H+ [cytosol] + D-Carnitine [cytosol] | several | - | ECOLIN_RS23790 | -
D-carnitine transport via ABC system (periplasm) | H2O [cytosol] + ATP [cytosol] + D-Carnitine [periplasm] -> H+ [cytosol] + ADP [cytosol] + Phosphate [cytosol] + D-Carnitine [cytosol] | several | - | ECOLIN_RS14930 and ECOLIN_RS14940 and ECOLIN_RS14935 | -
L-isoleucine transport via ABC system (periplasm) | H2O [cytosol] + ATP [cytosol] + L-Isoleucine [periplasm] -> H+ [cytosol] + ADP [cytosol] + Phosphate [cytosol] + L-Isoleucine [cytosol] | several | - | ECOLIN_RS19770 and ECOLIN_RS19760 and ECOLIN_RS19765 and ECOLIN_RS19790 and ECOLIN_RS19755 | -
L-isoleucine transport out via proton antiport (periplasm) | L-Isoleucine [cytosol] + H+ [periplasm] -> H+ [cytosol] + L-Isoleucine [periplasm] | several | - | ECOLIN_RS24055 | -
L-isoleucine reversible transport via proton symport (periplasm) | H+ [periplasm] + L-Isoleucine [periplasm] -> H+ [cytosol] + L-Isoleucine [cytosol] | several | - | ECOLIN_RS02420 | -
Indole transport via proton symport, irreversible (periplasm) | H+ [cytosol] + Indole [cytosol] -> H+ [periplasm] + Indole [periplasm] | several | - | ECOLIN_RS18750 and ECOLIN_RS18755 and ECOLIN_RS17515 | -
Indole transport via proton symport, reversible (periplasm) | H+ [periplasm] + Indole [periplasm] -> H+ [cytosol] + Indole [cytosol] | several | - | ECOLIN_RS18155 | -
Inosine transport in via proton symport (periplasm) | H+ [periplasm] + Inosine [periplasm] -> H+ [cytosol] + Inosine [cytosol] | several | - | ECOLIN_RS13825 or ECOLIN_RS16485 or ECOLIN_RS13760 | -
Inosine transport out via proton antiport (perisplasm) | Inosine [cytosol] + H+ [periplasm] -> H+ [cytosol] + Inosine [periplasm] | several | - | ECOLIN_RS21125 | -
L-leucine transport via ABC system (periplasm) | H2O [cytosol] + ATP [cytosol] + L-Leucine [periplasm] -> H+ [cytosol] + ADP [cytosol] + L-Leucine [cytosol] + Phosphate [cytosol] | several | - | (ECOLIN_RS19755 and ECOLIN_RS19790 and ECOLIN_RS19760 and ECOLIN_RS19770 and ECOLIN_RS19765) or (ECOLIN_RS19770 and ECOLIN_RS19765 and ECOLIN_RS19775 and ECOLIN_RS19760 and ECOLIN_RS19755) | -
L-leucine transport out via proton antiport (periplasm) | L-Leucine [cytosol] + H+ [periplasm] -> H+ [cytosol] + L-Leucine [periplasm] | several | - | ECOLIN_RS10020 or ECOLIN_RS24055 | -
L-leucine reversible transport via proton symport (periplasm) | H+ [periplasm] + L-Leucine [periplasm] -> H+ [cytosol] + L-Leucine [cytosol] | several | - | ECOLIN_RS02420 | -
Melibiose transport in via symport (periplasm) | H+ [periplasm] + Melibiose [periplasm] -> H+ [cytosol] + Melibiose [cytosol] | several | - | ECOLIN_RS02185 | -
Melibiose transport in via antiport (periplasm) | Melibiose [cytosol] + H+ [periplasm] -> H+ [cytosol] + Melibiose [periplasm] | several | - | ECOLIN_RS08720 | -
L-methionine transport via ABC system (periplasm) | H2O [cytosol] + ATP [cytosol] + L-Methionine [periplasm] -> H+ [cytosol] + ADP [cytosol] + Phosphate [cytosol] + L-Methionine [cytosol] | several | - | ECOLIN_RS01085 and ECOLIN_RS01090 and ECOLIN_RS01095 | -
L-methionine tranport out via proton antiport (periplasm) | L-Methionine [cytosol] + H+ [periplasm] -> H+ [cytosol] + L-Methionine [periplasm] | several | - | ECOLIN_RS10020 or ECOLIN_RS24055 | -
L-serine via sodium symport (periplasm) | Sodium [periplasm] + L-Serine [periplasm] -> L-Serine [cytosol] + Sodium [cytosol] | several | - | ECOLIN_RS17815 | -
L-serine export via facilitated transport | L-Serine [cytosol] -> L-Serine [periplasm] | several | - | ECOLIN_RS08775 | -
L-serine reversible transport via proton symport (periplasm) | H+ [periplasm] + L-Serine [periplasm] -> H+ [cytosol] + L-Serine [cytosol] | several | - | ECOLIN_RS15590 or ECOLIN_RS17935 | -
Lactose transport via proton aniport (periplasm) | Lactose [cytosol] + H+ [periplasm] -> H+ [cytosol] + Lactose [periplasm] | several | - | ECOLIN_RS12690 or ECOLIN_RS08720 | -
Lactose transport via proton symport (periplasm) | H+ [periplasm] + Lactose [periplasm] -> H+ [cytosol] + Lactose [cytosol] | several | - | ECOLIN_RS02185 | -
Glycine betaine transport via ABC system (periplasm) | H2O [cytosol] + ATP [cytosol] + Glycine betaine [periplasm] -> H+ [cytosol] + ADP [cytosol] + Phosphate [cytosol] + Glycine betaine [cytosol] | several | - | ((ECOLIN_RS25570 or ECOLIN_RS12480) and (ECOLIN_RS25495 or ECOLIN_RS12485) and (ECOLIN_RS25565 or ECOLIN_RS12475) and ECOLIN_RS12470) or (ECOLIN_RS14940 and ECOLIN_RS14930 and ECOLIN_RS14935) | -
Glycine betaine transport via proton antiport (periplasm) | Glycine betaine [cytosol] + H+ [periplasm] -> H+ [cytosol] + Glycine betaine [periplasm] | several | - | ECOLIN_RS11040 | -
Glycine betaine transport via proton symport (periplasm) | Glycine betaine [periplasm] + H+ [periplasm] -> H+ [cytosol] + Glycine betaine [cytosol] | several | - | ECOLIN_RS23790 | -
Spermidine transport via ABC system (periplasm) | H2O [cytosol] + ATP [cytosol] + Spermidine [periplasm] -> H+ [cytosol] + ADP [cytosol] + Phosphate [cytosol] + Spermidine [cytosol] | several | 3.6.3.31 | (ECOLIN_RS06475 and ECOLIN_RS06470 and unknown gene and ECOLIN_RS06485) or (ECOLIN_RS08305 and unknown gene and ECOLIN_RS08310 and ECOLIN_RS08300) | -
Spermidine transport out via proton antiport (periplasm) | Spermidine [cytosol] + H+ [periplasm] -> H+ [cytosol] + Spermidine [periplasm] | several | - | ECOLIN_RS08940 and ECOLIN_RS08935 | -
Manganese (Mn+2) transport in via proton symport (periplasm) | H+ [periplasm] + Manganese [periplasm] -> H+ [cytosol] + Manganese [cytosol] | several | - | ECOLIN_RS13755 | -
Manganese transport in via permease (no H+) | Manganese [cytosol] -> Manganese [periplasm] | several | - | ECOLIN_RS10135 | -
Uracil transport in via proton symport (periplasm) | H+ [periplasm] + Uracil [periplasm] -> H+ [cytosol] + Uracil [cytosol] | several | - | ECOLIN_RS14180 or ECOLIN_RS26455 or ECOLIN_RS05250 | -
Uracil export via facillitated diffusion (periplasm) | Uracil [cytosol] -> Uracil [periplasm] | several | - | unknown gene | -
Reduced glutathione via ABC system (periplasm) | H2O [cytosol] + ATP [cytosol] + Reduced glutathione [periplasm] -> H+ [cytosol] + Reduced glutathione [cytosol] + ADP [cytosol] + Phosphate [cytosol] | several | - | ECOLIN_RS04410 and ECOLIN_RS04420 and ECOLIN_RS04415 and ECOLIN_RS04425 | -
Glutathione export via ABC system (cytoplasm to periplasm) | H2O [cytosol] + Reduced glutathione [cytosol] + ATP [cytosol] -> H+ [cytosol] + ADP [cytosol] + Phosphate [cytosol] + Reduced glutathione [periplasm] | several | - | ECOLIN_RS04715 and ECOLIN_RS04720 | -
Guanosine transport in via proton symport (periplasm) | H+ [periplasm] + Guanosine [periplasm] -> H+ [cytosol] + Guanosine [cytosol] | several | - | ECOLIN_RS16485 | -
Guanosine transport out via proton antiport (periplasm) | Guanosine [cytosol] + H+ [periplasm] -> H+ [cytosol] + Guanosine [periplasm] | several | - | ECOLIN_RS21125 | -
L-phenylalanine reversible transport via proton symport (periplasm) | H+ [periplasm] + L-Phenylalanine [periplasm] <-> H+ [cytosol] + L-Phenylalanine [cytosol] | several | - | ECOLIN_RS03150 or ECOLIN_RS00600 | -
L-phenylalanine transport out (periplasm) | L-Phenylalanine [cytosol] -> L-Phenylalanine [periplasm] | several | - | ECOLIN_RS08485 | -
Glycine transport in via sodium symport (periplasm) | Glycine [periplasm] + Sodium [periplasm] -> Glycine [cytosol] + Sodium [cytosol] | several | - | ECOLIN_RS00040 | -
Glycine transport via facillitated diffusion | Glycine [cytosol] <-> Glycine [periplasm] | several | - | ECOLIN_RS22615 | -
Glycine transport in via proton symport (periplasm) | Glycine [periplasm] + H+ [periplasm] -> H+ [cytosol] + Glycine [cytosol] | several | - | ECOLIN_RS24450 | -